TCA cycle II (plants and fungi) in an organism or community that the file does not name
Subsystem of output_orthofinder_from_IAI1 (PaulineGHG/aucomana), a genome-scale metabolic model of an organism or community that the file does not name. It holds 8 reactions and 17 genes.

reaction | equation | compartment | EC | gene rule | PMID
2OXOGLUTARATEDEH-RXN: 2-oxoglutarate dehydrogenase complex | 2-oxoglutarate + CoA + NAD+ => succinyl-CoA + CO2 + NADH | cytosol | - | (EC042_0743) or (EC042_0744) | -
SUCCCOASYN-RXN: succinyl-CoA synthetase | succinate + CoA + ATP <=> succinyl-CoA + ADP + phosphate | cytosol | - | (EC042_0746) or (EC042_0745) | -
FUMHYDR-RXN: fumarate hydratase (fumarase C),aerobic Class II | (S)-malate <=> H2O + fumarate | cytosol | - | (EC042_1780) or (EC042_4487) or (EC042_1779) | -
RXN-14971: fumarate reductase (anaerobic) | an electron-transfer quinone + succinate <=> an electron-transfer quinol + fumarate | cytosol | - | (EC042_4629) or (EC042_4630) or (EC042_0742) or (EC042_0741) | -
MALATE-DEH-RXN: malate dehydrogenase, NAD(P)-binding | (S)-malate + NAD+ <=> oxaloacetate + NADH + H+ | cytosol | - | (EC042_3521) or (EC042_1612) | -
CITSYN-RXN: 2-methylcitrate synthase | acetyl-CoA + H2O + oxaloacetate => citrate + CoA + H+ | cytosol | - | (EC042_0369) or (EC042_0737) | -
ACONITATEDEHYDR-RXN: aconitate hydratase 1 | citrate <=> cis-aconitate + H2O | cytosol | - | (EC042_1401) or (EC042_0117) | -
ACONITATEHYDR-RXN: cis-aconitate hydratase | cis-aconitate + H2O <=> D-threo-isocitrate | cytosol | - | (EC042_1401) or (EC042_0117) | -

Genes: EC042_0743, EC042_0744, EC042_1401, EC042_0117, EC042_0369, EC042_0737, EC042_1780, EC042_4487, EC042_1779, EC042_3521, EC042_1612, EC042_4629, EC042_4630, EC042_0742, EC042_0741, EC042_0746, EC042_0745